Energy Production and Conversion in Klebsiella pneumoniae subsp. pneumoniae MGH 78578
Subsystem of KpSC_pan_metabolic_model_v2 (lazzarigioele/paper_gempipe), a genome-scale metabolic model of Klebsiella pneumoniae subsp. pneumoniae MGH 78578. It holds 3 reactions and 1 gene.
The model file names no subsystems; reactions are grouped by the subsystem or pathway that their identifiers have in BiGG, VMH, KEGG or MetaCyc, so a group may be only a fragment of its pathway.

reaction | equation | compartment | EC | gene rule | PMID
ACLS_a: Acetolactate synthase | H+ + Pyruvate + Thiamine diphosphate → CO2 + Hydroxy ethyl Thiamin diphosphate | cytosol | 2.2.1.6 | - | -
ICITRED: Isocitrate:NADP+ oxidoreductase (decarboxylating) | Isocitrate + Nicotinamide adenine dinucleotide phosphate ⇌ H+ + Nicotinamide adenine dinucleotide phosphate - reduced + Oxalosuccinate | cytosol | - | icdA | -
OSUCCL: Oxalosuccinate carboxy-lyase (2-oxoglutarate-forming) | H+ + Oxalosuccinate → 2-Oxoglutarate + CO2 | cytosol | - | icdA | -